One subsystem of 1382926.3 (emmamglass/PATHGENN), a genome-scale metabolic model of Helicobacter pylori oki828: 36 reactions.
The model file names no subsystems; reactions are grouped by the subsystem or pathway that their identifiers have in BiGG, VMH, KEGG or MetaCyc, so a group may be only a fragment of its pathway.

1. Na+/Proline-L Symporter
   L-Proline [extracellular] + Na+ [extracellular] -> Na+ [cytosol] + L-Proline [cytosol]

2. Trans-Rxnbwi-115362.Ce.Maizeexp.Val_Val
   L-Valine [extracellular] -> L-Valine [cytosol]

3. L-threonine transport via diffusion (extracellular to periplasm)
   L-Threonine [extracellular] -> L-Threonine [cytosol]

4. Potassium uptake, EC 1.A.1.-.-
   K+ [extracellular] -> K+ [cytosol]

5. manganese transport in via permease (no H+)
   Mn2+ [extracellular] -> Mn2+ [cytosol]

6. TRANS-RXN0-240.cp
   BIOT [extracellular] -> BIOT [cytosol]

7. tryptophan uptake
   L-Tryptophan [extracellular] -> L-Tryptophan [cytosol]

8. L-lysine transport via diffusion (extracellular to periplasm)
   L-Lysine [extracellular] -> L-Lysine [cytosol]

9. Hypoxanthine transport via diffusion (extracellular to periplasm)
   HYXN [extracellular] -> HYXN [cytosol]

10. L-cysteine transport via diffusion (extracellular to periplasm)
   L-Cysteine [extracellular] -> L-Cysteine [cytosol]

11. L-histidine transport via diffusion (extracellular to periplasm)
   L-Histidine [extracellular] -> L-Histidine [cytosol]

12. phosphate transport via diffusion (extracellular to periplasm)
   Phosphate [extracellular] -> Phosphate [cytosol]

13. L-leucine transport via diffusion (extracellular to periplasm)
   L-Leucine [extracellular] -> L-Leucine [cytosol]

14. Pantothenate transport via diffusion (extracellular to periplasm)
   PAN [extracellular] -> PAN [cytosol]

15. L-methionine transport via diffusion (extracellular to periplasm)
   L-Methionine [extracellular] -> L-Methionine [cytosol]

16. magnesium transport in/out via permease (no H+), EC 1.A.35.-.-
   Mg [extracellular] -> Mg [cytosol]

17. L-proline transport via diffusion (extracellular to periplasm)
   L-Proline [extracellular] -> L-Proline [cytosol]

18. calcium (Ca+2) transport via diffusion (extracellular to periplasm)
   Ca2+ [extracellular] -> Ca2+ [cytosol]

19. L-tyrosine transport via diffusion (extracellular to periplasm)
   L-Tyrosine [extracellular] -> L-Tyrosine [cytosol]

20. Vitamin B6 Transport (Plasma Membrane)
   Pyridoxol [extracellular] -> Pyridoxol [cytosol]

21. L-arginine transport via diffusion (extracellular to periplasm)
   L-Arginine [extracellular] -> L-Arginine [cytosol]

22. chloride (Cl-1) transport via diffusion (extracellular to periplasm)
   Cl- [extracellular] -> Cl- [cytosol]

23. cobalt (Co+2) transport via diffusion (extracellular to periplasm)
   Co2+ [extracellular] -> Co2+ [cytosol]

24. cytosine transport via diffusion (extracellular to periplasm)
   Cytosine [extracellular] -> Cytosine [cytosol]

25. Nicotinamide Transport
   Nicotinamide [extracellular] -> Nicotinamide [cytosol]

26. Folate Transport (Plasma Membrane)
   Folate [extracellular] -> Folate [cytosol]

27. Riboflavin permease
   Riboflavin [extracellular] -> Riboflavin [cytosol]

28. L-isoleucine transport via diffusion (extracellular to periplasm)
   L-Isoleucine [extracellular] -> L-Isoleucine [cytosol]

29. L-phenylalanine transport via diffusion (extracellular to periplasm)
   L-Phenylalanine [extracellular] -> L-Phenylalanine [cytosol]

30. glucose transport via diffusion (extracellular to periplasm)
   D-Glucose [extracellular] -> D-Glucose [cytosol]

31. Alanine-Sodium Symporter
   L-Alanine [extracellular] + Na+ [extracellular] -> L-Alanine [cytosol] + Na+ [cytosol]

32. aspartate-glutamate peroxisomal shuttle
   L-Glutamate [extracellular] + L-Aspartate [extracellular] -> L-Glutamate [cytosol] + L-Aspartate [cytosol]

33. L-serine via sodium symport (periplasm)
   L-Serine [extracellular] + Na+ [extracellular] -> L-Serine [cytosol] + Na+ [cytosol]

34. Trans-Rxnbwi-115362.Ce.Maizeexp.Gly_Gly
   Glycine [extracellular] -> Glycine [cytosol]

35. Trans-Rxnbwi-115362.Ce.Maizeexp.Asn_Asn
   L-Asparagine [extracellular] -> L-Asparagine [cytosol]

36. Na+ Glutamine symporter
   L-Glutamine [extracellular] + Na+ [extracellular] -> L-Glutamine [cytosol] + Na+ [cytosol]

Subsystem: Transport